Nucleotides and nucleic acids in an organism or community that the file does not name
Subsystem of SRR9206179.asm1 (Gibbons-Lab/2021_microbiome_course_data), a genome-scale metabolic model of an organism or community that the file does not name. It holds 7 reactions and 3 genes.
The model file names no subsystems; reactions are grouped by the subsystem or pathway that their identifiers have in BiGG, VMH, KEGG or MetaCyc, so a group may be only a fragment of its pathway.

- 3 AMP + H2O ⇌ Adenosine + Phosphate in the cytosol. 3  nucleotidase  3  AMP (EC 3.1.3.6), encoded by k141_39_141.
- 3 UMP + H2O ⇌ Phosphate + Uridine in the cytosol. 3  nucleotidase  3  UMP (EC 3.1.3.6), encoded by k141_39_141.
- 3 CMP + H2O ⇌ Cytidine + Phosphate in the cytosol. 3  nucleotidase  3  cMP (EC 3.1.3.6), encoded by k141_39_141.
- Guanosine 3 phosphate + H2O ⇌ Guanosine + Phosphate in the cytosol. 3  nucleotidase  guanosine 3  phosphate (EC 3.1.3.6), encoded by k141_39_141.
- ATP + Deoxycytidine → ADP + DCMP + H+ in the cytosol. Deoxycytidine kinase (EC 2.7.1.145, 2.7.1.213, 2.7.1.74), encoded by k141_86_80.
- ATP + N2-Formyl-N1-(5-phospho-D-ribosyl)glycinamide + L-Glutamine + H2O → ADP + 2-(Formamido)-N1-(5-phospho-D-ribosyl)acetamidine + L-Glutamate + 2 H+ + Phosphate in the cytosol. Phosphoribosylformylglycinamidine synthase (EC 6.3.5.3), encoded by k141_106_13.
- 2 H2O + O2 + Urate → Allantoin + CO2 + Hydrogen peroxide in the cytosol. Uricase (EC 1.7.3.3), no gene assigned.

Genes: k141_39_141, k141_86_80, k141_106_13